One subsystem of Path2Models BMID000000142545, a genome-scale metabolic model of Streptococcus pneumoniae serotype 3 (strain OXC141): 14 reactions and 13 genes.
The model assigns no subsystems; reactions are grouped by the KEGG pathway of their KEGG reaction, so a group may be only a fragment of its pathway. Arrows are two-way because the pipeline did not curate directions.

1. pyruvate:pyruvate acetaldehydetransferase (decarboxylating), EC 2.2.1.6, 4.1.3.18
   H(+) + 2 pyruvate ⇌ CO(2) + 2-acetyllactate  (intracellular)
   Genes: SPNOXC_04300 or SPNOXC_04310
   KEGG R00006, R00226

2. 2,3-Dihydroxy-3-methylbutanoate:NADP+ oxidoreductase (isomerizing), EC 1.1.1.86
   H(+) + 2-acetyllactate + NADPH ⇌ NADP(+) + 2,3-dihydroxy-3-methylbutanoate  (intracellular)
   Genes: SPNOXC_04320
   KEGG R03051, R04439

3. 2,3-Dihydroxy-3-methylbutanoate hydro-lyase, EC 4.2.1.9
   2,3-dihydroxy-3-methylbutanoate ⇌ H2O + 3-methyl-2-oxobutanoate  (intracellular)
   Genes: SPNOXC_18780
   KEGG R01209, R04441

4. L-Valine:2-oxoglutarate aminotransferase, EC 2.6.1.42, 2.6.1.6
   3-methyl-2-oxobutanoate + L-glutamate ⇌ L-valine zwitterion + 2-oxoglutarate  (intracellular)
   Genes: SPNOXC_07670 or SPNOXC_09580 or SPNOXC_17530
   KEGG R01214

5. N-[(R)-4'-Phosphopantothenoyl]-L-cysteine carboxy-lyase, EC 4.1.1.36
   H(+) + N-[(R)-4-phosphonatopantothenoyl]-L-cysteinate ⇌ CO(2) + D-pantetheine 4'-phosphate  (intracellular)
   Genes: SPNOXC_11010
   KEGG R03269

6. ATP:pantothenate 4'-phosphotransferase, EC 2.7.1.33, 2.7.1.34
   H(+) + D-pantetheine 4'-phosphate + ADP ⇌ pantetheine + ATP  (intracellular)
   Genes: SPNOXC_07510
   KEGG R02971

7. ATP:pantetheine-4'-phosphate adenylyltransferase, EC 2.7.7.3
   H(+) + ATP + D-pantetheine 4'-phosphate ⇌ diphosphate(3-) + 3'-dephospho-CoA(2-)  (intracellular)
   Genes: SPNOXC_17280
   KEGG R03035

8. ATP:dephospho-CoA 3'-phosphotransferase, EC 2.7.1.24
   H(+) + CoA + ADP ⇌ ATP + 3'-dephospho-CoA(2-)  (intracellular)
   Genes: SPNOXC_08730
   KEGG R00130

9. Dephospho-CoA nucleotidohydrolase, EC 3.6.1.9
   H2O + 3'-dephospho-CoA(2-) ⇌ 2 H(+) + AMP + D-pantetheine 4'-phosphate  (intracellular)
   Genes: SPNOXC_17280
   KEGG R03036

10. (R)-4'-Phosphopantothenate:L-cysteine ligase, EC 6.3.2.5
   H(+) + diphosphate(3-) + AMP + N-[(R)-4-phosphonatopantothenoyl]-L-cysteinate ⇌ ATP + (R)-4'-phosphopantothenate + L-cysteine zwitterion  (intracellular)
   Genes: SPNOXC_11000
   KEGG R04230

11. (R)-4'-Phosphopantothenate:L-cysteine ligase, EC 6.3.2.5
   (R)-4'-phosphopantothenate + L-cysteine zwitterion + CTP(3-) ⇌ H(+) + diphosphate(3-) + CMP + N-[(R)-4-phosphonatopantothenoyl]-L-cysteinate  (intracellular)
   Genes: SPNOXC_11000
   KEGG R04231

12. ATP:pantothenate 4'-phosphotransferase, EC 2.7.1.33
   H(+) + N-[(R)-4-phosphonatopantothenoyl]-L-cysteinate + ADP ⇌ ATP + N-[(R)-pantothenoyl]-L-cysteinate  (intracellular)
   Genes: SPNOXC_07510
   KEGG R04391

13. ATP:pantothenate 4'-phosphotransferase, EC 2.7.1.33
   H(+) + (R)-4'-phosphopantothenate + ADP ⇌ ATP + (R)-pantothenate  (intracellular)
   Genes: SPNOXC_07510
   KEGG R03018

14. CoA:apo-[acyl-carrier-protein] pantetheinephosphotransferase, EC 2.7.8.-, 2.7.8.7
   CoA + apo-[acyl-carrier protein] ⇌ adenosine 3',5'-bisphosphate + holo-[acyl-carrier protein]  (intracellular)
   Genes: SPNOXC_14930
   KEGG R01625

Genes: SPNOXC_07670, SPNOXC_09580, SPNOXC_17530, SPNOXC_18780, SPNOXC_04300, SPNOXC_04310, SPNOXC_08730, SPNOXC_14930, SPNOXC_07510, SPNOXC_11010, SPNOXC_11000, SPNOXC_04320, SPNOXC_17280

Subsystem: Pantothenate and CoA biosynthesis